One subsystem of 1737424.0 (lanl/friendlyNets), a genome-scale metabolic model of Blautia massiliensis (ex Durand et al. 2017): 5 reactions and 8 genes.
The model file names no subsystems; reactions are grouped by the subsystem or pathway that their identifiers have in BiGG, VMH, KEGG or MetaCyc, so a group may be only a fragment of its pathway.

- Molybdate [extracellular space] + H2O [cytosol] + ATP [cytosol] => Molybdate [cytosol] + ADP [cytosol] + Phosphate [cytosol] + H+ [cytosol]. ATP phosphohydrolase (molybdate-importing) (EC 3.6.3.29, 3.A.1.8.-), encoded by UEA29416.1.
- 5'-O-{[({[(5aR,8R,9aR)-2-amino-4-oxo-6-sulfanyl-7-sulfido-3,5,5a,8,9a,10-hexahydro-4H-pyrano[3,2-g]pteridin-8-yl]methoxy}phosphinato)oxy]phosphinato}adenosine + H+ + Molybdate => Mo-molybdopterin + H2O + AMP in the cytosol. adenylyl-molybdopterin:molybdate molybdate transferase (AMP-forming) (EC 2.10.1.1), encoded by UEA28620.1 or UEA30452.1.
- A(H2) + S-Adenosyl-L-methionine + GTP <=> 5'-Deoxyadenosine + an oxidized electron carrier + (8S)-3',8-cyclo-7,8-dihydroguanosine 5'-triphosphate + L-Methionine + H+ in the cytosol. rxn45425_c0 (EC 4.1.99.22), encoded by UEA28492.1 or UEA28617.1.
- H2O + (8S)-3',8-cyclo-7,8-dihydroguanosine 5'-triphosphate <=> 8-amino-2,12,12-trihydroxy-4,4a,5a,6,9,10,11,11a,12,12a-decahydro-[1,3,2]dioxaphosphinino[4',5':5,6]pyrano[3,2-g]pteridine 2-oxide + PPi in the cytosol. rxn45996_c0 (EC 4.6.1.17), encoded by UEA28493.1.
- Molybdopterin + ATP <=> PPi + 5'-O-{[({[(5aR,8R,9aR)-2-amino-4-oxo-6-sulfanyl-7-sulfido-3,5,5a,8,9a,10-hexahydro-4H-pyrano[3,2-g]pteridin-8-yl]methoxy}phosphinato)oxy]phosphinato}adenosine in the cytosol. ATP:molybdopterin adenylyltransferase (EC 2.7.7.75), encoded by UEA28491.1 or UEA30604.1.

Genes: UEA29416.1, UEA28492.1, UEA28617.1, UEA28493.1, UEA28620.1, UEA30452.1, UEA28491.1, UEA30604.1

Subsystem: molybdenum cofactor biosynthesis